One subsystem of GCF_903181455.1 (pascalaldo/bigg_models_data), a genome-scale metabolic model of an organism or community that the file does not name: 7 reactions and 7 genes.
The model file names no subsystems; reactions are grouped by the subsystem or pathway that their identifiers have in BiGG, VMH, KEGG or MetaCyc, so a group may be only a fragment of its pathway.

1. D alanyl aminopeptidase, EC 3.4.13.22
   D-Alanyl-D-alanine + H2O → 2 D-Alanine  (extracellular space)
   Genes: CLOINNGCF_903181455_05490
   Rhea 20661, 20662; KEGG R07651; MetaNetX MNXR95675

2. Imidazole glycerol 3 phosphate synthase, EC 2.4.2.-, 4.1.3.-
   L-Glutamine + 5-[(5-phospho-1-deoxyribulos-1-ylamino)methylideneamino]-1-(5-phosphoribosyl)imidazole-4-carboxamide → 5-Amino-1-(5-Phospho-D-ribosyl)imidazole-4-carboxamide + D-erythro-1-(Imidazol-4-yl)glycerol 3-phosphate + L-Glutamate + H+  (cytosol)
   Genes: CLOINNGCF_903181455_19270
   Rhea 24793, 24794; KEGG R04558; MetaNetX MNXR100811

3. Imidazoleglycerol phosphate dehydratase, EC 4.2.1.19
   D-erythro-1-(Imidazol-4-yl)glycerol 3-phosphate → H2O + 3-(Imidazol-4-yl)-2-oxopropyl phosphate  (cytosol)
   Genes: CLOINNGCF_903181455_19255
   Rhea 11040, 11041; KEGG R03457; MetaNetX MNXR100813

4. Histidinol phosphate transaminase, EC 2.6.1.9
   L-Glutamate + 3-(Imidazol-4-yl)-2-oxopropyl phosphate ⇌ 2-Oxoglutarate + L-Histidinol phosphate  (cytosol)
   Genes: CLOINNGCF_903181455_19260
   Rhea 23744, 23745; KEGG R03243; MetaNetX MNXR95852

5. Ornithine carbamoyltransferase, EC 2.1.3.3
   Carbamoyl phosphate + L Ornithine ⇌ L-Citrulline + H+ + Phosphate  (cytosol)
   Genes: CLOINNGCF_903181455_11490
   Rhea 19513, 19514; KEGG R01398; MetaNetX MNXR102137

6. L methionine S oxide reductase  trdrd, EC 1.8.4.13, 1.8.4.14
   L Methionine S oxide + Reduced thioredoxin → H2O + L-Methionine + Oxidized thioredoxin  (cytosol)
   Genes: CLOINNGCF_903181455_04785 or CLOINNGCF_903181455_07645
   KEGG R02025; MetaNetX MNXR101484

7. L methionine S oxide reductase  H2O2
   Hydrogen peroxide + L-Methionine → H2O + L Methionine S oxide  (cytosol)
   Genes: CLOINNGCF_903181455_04785
   MetaNetX MNXR101479

Genes: CLOINNGCF_903181455_05490, CLOINNGCF_903181455_19260, CLOINNGCF_903181455_19270, CLOINNGCF_903181455_19255, CLOINNGCF_903181455_04785, CLOINNGCF_903181455_07645, CLOINNGCF_903181455_11490

Subsystem: Amino acids and related molecules